Pentose and glucuronate interconversions in Lacticaseibacillus rhamnosus
Subsystem of Lactobacillus rhamnosus strain 116 (Tjmoutinho/Lactobacillus), a genome-scale metabolic model of Lacticaseibacillus rhamnosus. It holds 17 reactions and 18 genes.
The model file names no subsystems; reactions are grouped by the subsystem or pathway that their identifiers have in BiGG, VMH, KEGG or MetaCyc, so a group may be only a fragment of its pathway.

1. L-ribulose-5-phosphate 4-epimerase (rxn04082_c), EC 5.1.3.4
   L-ribulose-5-phosphate ⇌ D-Xylulose5-phosphate  (cytosol)
   Genes: 47715__SBML_DOTWSBML_DOT__peg_._462

2. ATP:D-xylulose 5-phosphotransferase (rxn01199_c), EC 2.7.1.17
   ATP + D-Lyxulose ⇌ ADP + H+ + D-Xylulose5-phosphate  (cytosol)
   Genes: 47715__SBML_DOTWSBML_DOT__peg_._439

3. ATP:D-ribulose 5-phosphotransferase (rxn01114_c), EC 2.7.1.16, 2.7.1.47
   ATP + D-Ribulose ⇌ ADP + H+ + D-Ribulose5-phosphate  (cytosol)
   Genes: 47715__SBML_DOTWSBML_DOT__peg_._1155

4. D-xylose aldose-ketose-isomerase (rxn01044_c), EC 5.3.1.5
   Xylose ⇌ D-Lyxulose  (cytosol)
   Genes: 47715__SBML_DOTWSBML_DOT__peg_._542 or 47715__SBML_DOTWSBML_DOT__peg_._600

5. UTP:alpha-D-glucose-1-phosphate uridylyltransferase (rxn00213_c), EC 2.7.7.9
   UTP + Glucose-1-phosphate ⇌ PPi + UDP-glucose  (cytosol)
   Genes: 47715__SBML_DOTWSBML_DOT__peg_._2881

6. ATP:3-dehydro-L-gulonate 6-phosphotransferase (rxn04930_c), EC 2.7.1.53
   ATP + 3-Dehydro-L-gulonate ⇌ ADP + H+ + 3-keto-L-gulonate-6-phosphate  (cytosol)
   Genes: 47715__SBML_DOTWSBML_DOT__peg_._2067

7. D-Galacturonate aldose-ketose-isomerase (rxn01457_c), EC 5.3.1.12
   D-Galacturonate ⇌ D-Tagaturonate  (cytosol)
   Genes: 47715__SBML_DOTWSBML_DOT__peg_._2673

8. ATP:L-xylulose 1-phosphotransferase (rxn01390_c), EC 2.7.1.5
   ATP + L-Lyxulose ⇌ ADP + H+ + L-Xylulose 1-phosphate  (cytosol)
   Genes: (47715__SBML_DOTWSBML_DOT__peg_._1049 or 47715__SBML_DOTWSBML_DOT__peg_._1054) or 47715__SBML_DOTWSBML_DOT__peg_._2067

9. L-xylulose 1-phosphate glycolaldehyde-lyase (glycerone-phosphate-forming) (rxn01308_c), EC 4.1.2.19
   L-Xylulose 1-phosphate ⇌ Glycerone-phosphate + Glycolaldehyde  (cytosol)
   Genes: 47715__SBML_DOTWSBML_DOT__peg_._220

10. L-ribulose-5-phosphate 3-epimerase (rxn02321_c), EC 5.-.-.-, 5.1.3.1, 5.1.3.22
   L-ribulose-5-phosphate ⇌ L-Xylulose 5-phosphate  (cytosol)
   Genes: 47715__SBML_DOTWSBML_DOT__peg_._1341 or 47715__SBML_DOTWSBML_DOT__peg_._1673

11. ATP:L-xylulose 5-phosphotransferase (rxn01389_c), EC 2.7.1.53
   ATP + L-Lyxulose ⇌ ADP + H+ + L-Xylulose 5-phosphate  (cytosol)
   Genes: 47715__SBML_DOTWSBML_DOT__peg_._2067

12. D-Mannonate:NAD+ 5-oxidoreductase (rxn01775_c), EC 1.1.1.57
   NAD + D-Mannonate ⇌ NADH + H+ + D-Fructuronate  (cytosol)
   Genes: 47715__SBML_DOTWSBML_DOT__peg_._2675

13. D-glucuronate aldose-ketose-isomerase (rxn01080_c), EC 5.3.1.12
   Glucuronate ⇌ D-Fructuronate  (cytosol)
   Genes: 47715__SBML_DOTWSBML_DOT__peg_._2673

14. L-Arabitol:NADP+ 1-oxidoreductase (rxn01291_c), EC 1.1.1.21
   NADP + L-Lyxitol ⇌ NADPH + H+ + L-Arabinose  (cytosol)
   Genes: 47715__SBML_DOTWSBML_DOT__peg_._2141

15. L-Arabinose aldose-ketose-isomerase (rxn01292_c), EC 5.3.1.4
   L-Arabinose ⇌ L-Ribulose  (cytosol)
   Genes: 47715__SBML_DOTWSBML_DOT__peg_._1121

16. D-mannonate hydro-lyase (rxn03885_c), EC 4.2.1.8
   D-Mannonate → H2O + 2-keto-3-deoxygluconate  (cytosol)
   Genes: 47715__SBML_DOTWSBML_DOT__peg_._2674

17. 2-Dehydro-3-deoxy-D-gluconate:NAD+ 5-oxidoreductase (rxn01124_c), EC 1.1.1.125, 1.1.1.127
   NAD + 2-keto-3-deoxygluconate ⇌ NADH + H+ + 2,5-Diketo-3-deoxy-D-gluconate  (cytosol)
   Genes: 47715__SBML_DOTWSBML_DOT__peg_._1075 or 47715__SBML_DOTWSBML_DOT__peg_._1075

Genes: 47715__SBML_DOTWSBML_DOT__peg_._439, 47715__SBML_DOTWSBML_DOT__peg_._462, 47715__SBML_DOTWSBML_DOT__peg_._1155, 47715__SBML_DOTWSBML_DOT__peg_._1121, 47715__SBML_DOTWSBML_DOT__peg_._542, 47715__SBML_DOTWSBML_DOT__peg_._600, 47715__SBML_DOTWSBML_DOT__peg_._2881, 47715__SBML_DOTWSBML_DOT__peg_._1075, 47715__SBML_DOTWSBML_DOT__peg_._2067, 47715__SBML_DOTWSBML_DOT__peg_._2673, 47715__SBML_DOTWSBML_DOT__peg_._1049, 47715__SBML_DOTWSBML_DOT__peg_._1054, 47715__SBML_DOTWSBML_DOT__peg_._1341, 47715__SBML_DOTWSBML_DOT__peg_._1673, 47715__SBML_DOTWSBML_DOT__peg_._2675, 47715__SBML_DOTWSBML_DOT__peg_._2141, 47715__SBML_DOTWSBML_DOT__peg_._2674, 47715__SBML_DOTWSBML_DOT__peg_._220